490.6 (emmamglass/Bacterial_Pathogens_GENRE_Database): Galactose metabolism
Organism: Neisseria sicca
3 reactions and 7 genes.
The model file names no subsystems; reactions are grouped by the subsystem or pathway that their identifiers have in BiGG, VMH, KEGG or MetaCyc, so a group may be only a fragment of its pathway.
The model names genes by KEGG entries, such as bsca:BBSC_0689. These are probably homologs, not this organism's own genes.

- H2O → beta D-Galactose in the cytosol. Galactan Galactohydrolase (EC 3.2.1.145, 3.2.1.23), encoded by bsca:BBSC_0689 or pdi:BDI_1518.
- UDP-glucose ⇌ UDP-galactose in the cytosol. 4-epimerase (EC 5.1.3.2), encoded by mtho:MOTHE_c06240 or com:CMT41_10415 or erf:FIU90_05980 or srh:BAY15_2864.
- Sucrose + H2O ⇌ D-Fructose + ALPHA-D-GLUCOSE in the cytosol. Sucrose Alpha-Glucohydrolase (EC 3.2.1.10, 3.2.1.20, 3.2.1.26), encoded by dco:SAMEA4475696_1400.